Path2Models BMID000000141443: Thiamine metabolism
Organism: Neisseria meningitidis serogroup C / serotype 2a (strain ATCC 700532 / FAM18)
11 reactions and 11 genes.
The model assigns no subsystems; reactions are grouped by the KEGG pathway of their KEGG reaction, so a group may be only a fragment of its pathway. Arrows are two-way because the pipeline did not curate directions.

reaction | equation | compartment | EC | gene rule | PMID
glycine oxidase | 2-iminoacetate <=> glycine | intracellular | 1.4.3.19 | NMC2049 | -
L-cysteine:[ThiI] sulfurtransferase | L-cysteine zwitterion + [Enzyme]-cysteine <=> L-alanine zwitterion + [Enzyme]-S-sulfanylcysteine | intracellular | 2.8.1.7 | NMC1315 | -
ATP:4-amino-2-methyl-5-phosphomethylpyrimidine phosphotransferase | 2-Methyl-4-amino-5-hydroxymethylpyrimidine diphosphate + ADP <=> ATP + 4-amino-2-methyl-5-phosphonatomethylpyrimidine(2-) | intracellular | 2.7.4.7 | NMC1538 or MetaCyc_GJDX_1455_MONOMER | -
ATP:4-amino-5-hydroxymethyl-2-methylpyrimidine 5-phosphotransferase | H(+) + ADP + 4-amino-2-methyl-5-phosphonatomethylpyrimidine(2-) <=> ATP + 4-amino-5-hydroxymethyl-2-methylpyrimidine | intracellular | 2.7.1.49 | NMC1538 or MetaCyc_GJDX_1455_MONOMER | -
R03472 | 4-amino-5-hydroxymethyl-2-methylpyrimidine <=> 5-amino-1-(5-phosphonato-D-ribosyl)imidazol-3-ium | intracellular | - | NMC2021 | -
2-methyl-4-amino-5-hydroxymethylpyrimidine-diphosphate:4-methyl-5-(2-phosphoethyl)-thiazole 2-methyl-4-aminopyridine-5-methenyltransferase | H(+) + 2-Methyl-4-amino-5-hydroxymethylpyrimidine diphosphate + 4-methyl-5-(2-phosphonatooxyethyl)thiazole(2-) <=> diphosphate(3-) + thiamine(1+) monophosphate(2-) | intracellular | 2.5.1.3 | NMC2050 or MetaCyc_GJDX_1947_MONOMER | -
ATP:thiamin-phosphate phosphotransferase | ATP + thiamine(1+) monophosphate(2-) <=> ADP + Thiamine diphosphate | intracellular | 2.7.4.16 | NMC1782 or MetaCyc_GJDX_1681_MONOMER | -
Thiamin diphosphate phosphohydrolase | H2O + Thiamine diphosphate <=> H(+) + thiamine(1+) monophosphate(2-) + phosphate | intracellular | 3.6.1.15 | NMC1782 | -
1-Deoxy-D-xylulose-5-phosphate pyruvate-lyase (carboxylating) | H(+) + pyruvate + D-glyceraldehyde 3-phosphate <=> CO(2) + 1-deoxy-D-xylulose 5-phosphate(2-) | intracellular | 2.2.1.7 | NMC0352 or MetaCyc_GJDX_351_MONOMER | -
2-(2-carboxy-4-methylthiazol-5-yl)ethyl phosphate isomerase | 2-(2-carboxy-4-methylthiazol-5-yl)ethyl phosphate <=> (R,Z)- 2-(2-carboxy-4-methylthiazol-5(2H)-ylidene)ethyl phosphate | intracellular | 5.3.99.10 | - | -
ATP:4-methyl-5-(2-hydroxyethyl)-thiazole 2-phosphotransferase | H(+) + ADP + 4-methyl-5-(2-phosphonatooxyethyl)thiazole(2-) <=> ATP + 5-(2-hydroxyethyl)-4-methylthiazole | intracellular | 2.7.1.50 | MetaCyc_GJDX_1947_MONOMER | -